One subsystem of Rhodosporidium toruloides-GEM_v1.3.0 (ranaabarghout/kinGEMs), a genome-scale metabolic model of Rhodotorula toruloides NP11: 69 reactions and 10 genes.
The model file names no subsystems; reactions are grouped by the subsystem or pathway that their identifiers have in BiGG, VMH, KEGG or MetaCyc, so a group may be only a fragment of its pathway.

1. acetyl-CoA C-acyltransferase (palmitoyl-CoA), EC 2.3.1.16
   3-oxooctadecanoyl-CoA + CoA => acetyl-CoA + palmitoyl-CoA  (peroxisome)
   Genes: RHTO_00300 or RHTO_02848 or RHTO_07118
   Note: Included by getModelFromHomology

2. acyl-CoA oxidase (hexadecanoyl-CoA), EC 1.3.3.6
   oxygen + palmitoyl-CoA => hexadec-2-enoyl-CoA + hydrogen peroxide  (peroxisome)
   Genes: RHTO_03890
   Note: Included by getModelFromHomology

3. acetyl-CoA C-acyltransferase (tetracosanoyl-CoA), EC 2.3.1.16
   3-oxohexacosanoyl-CoA + CoA => acetyl-CoA + tetracosanoyl-CoA  (peroxisome)
   Genes: RHTO_00300 or RHTO_02848 or RHTO_07118
   Note: Included by getModelFromHomology

4. acyl-CoA oxidase (tetracosanoyl-CoA), EC 1.3.3.6
   oxygen + tetracosanoyl-CoA => hydrogen peroxide + trans-tetracos-2-enoyl-CoA  (peroxisome)
   Genes: RHTO_03890
   Note: Included by getModelFromHomology

5. acetyl-CoA C-acyltransferase (myristoyl-CoA), EC 2.3.1.16
   3-oxopalmitoyl-CoA + CoA => acetyl-CoA + myristoyl-CoA  (peroxisome)
   Genes: RHTO_00300 or RHTO_02848 or RHTO_07118
   Note: Included by getModelFromHomology

6. acyl-CoA oxidase (tetradecanoyl-CoA), EC 1.3.3.6
   myristoyl-CoA + oxygen => hydrogen peroxide + trans-tetradec-2-enoyl-CoA  (peroxisome)
   Genes: RHTO_03890
   Note: Included by getModelFromHomology

7. acetyl-CoA C-acyltransferase (lauroyl-CoA), EC 2.3.1.16
   3-oxotetradecanoyl-CoA + CoA => acetyl-CoA + lauroyl-CoA  (peroxisome)
   Genes: RHTO_00300 or RHTO_02848 or RHTO_07118
   Note: Included by getModelFromHomology

8. acyl-CoA oxidase (dodecanoyl-CoA), EC 1.3.3.6
   lauroyl-CoA + oxygen => hydrogen peroxide + trans-dodec-2-enoyl-CoA  (peroxisome)
   Genes: RHTO_03890
   Note: Included by getModelFromHomology

9. acetyl-CoA C-acyltransferase (octanoyl-CoA), EC 2.3.1.16
   3-oxodecanoyl-CoA + CoA => acetyl-CoA + octanoyl-CoA  (peroxisome)
   Genes: RHTO_00300 or RHTO_02848 or RHTO_07118
   Note: Included by getModelFromHomology

10. acyl-CoA oxidase (octanoyl-CoA), EC 1.3.3.6
   octanoyl-CoA + oxygen => hydrogen peroxide + trans-oct-2-enoyl-CoA  (peroxisome)
   Genes: RHTO_03890
   Note: Included by getModelFromHomology

11. acetyl-CoA C-acyltransferase (decanoyl-CoA), EC 2.3.1.16
   3-oxolauroyl-CoA + CoA => acetyl-CoA + decanoyl-CoA  (peroxisome)
   Genes: RHTO_00300 or RHTO_02848 or RHTO_07118
   Note: Included by getModelFromHomology

12. acyl-CoA oxidase (decanoyl-CoA), EC 1.3.3.6
   decanoyl-CoA + oxygen => hydrogen peroxide + trans-dec-2-enoyl-CoA  (peroxisome)
   Genes: RHTO_03890
   Note: Included by getModelFromHomology

13. peroxisomal acyl-CoA thioesterase, EC 3.1.2.2
   decanoyl-CoA + H2O => CoA + decanoate + H+  (peroxisome)
   Genes: RHTO_01116
   Note: Identified from homology, manual curation

14. acyl-CoA oxidase (hexacosanoyl-CoA), EC 1.3.3.6
   hexacosanoyl-CoA + oxygen => hydrogen peroxide + trans-hexacos-2-enoyl-CoA  (peroxisome)
   Genes: RHTO_03890
   Note: Included by getModelFromHomology

15. elongase I (3-oxotetradecanoyl-CoA), EC 2.3.1.199
   lauroyl-CoA + malonyl-CoA + H+ => CO2 + CoA + 3-oxotetradecanoyl-CoA  (endoplasmic reticulum membrane)
   Genes: RHTO_02657
   Note: Included by getModelFromHomology

16. B-ketoacyl-CoA reductase ((S)-3-hydroxytetradecanoyl-CoA), EC 1.1.1.330
   H+ + 3-oxotetradecanoyl-CoA + NADPH => NADP(+) + (S)-3-hydroxytetradecanoyl-CoA  (endoplasmic reticulum membrane)
   Genes: RHTO_05562
   Note: Included by getModelFromHomology

17. B-hydroxyacyl-CoA dehydratase (trans-tetradec-2-enoyl-CoA), EC 4.2.1.134
   (S)-3-hydroxytetradecanoyl-CoA => H2O + trans-tetradec-2-enoyl-CoA  (endoplasmic reticulum membrane)
   Genes: RHTO_03657
   Note: Included by getModelFromHomology

18. trans-2-enoyl-CoA reductase (n-C14:0CoA), EC 1.3.1.93
   H+ + NADPH + trans-tetradec-2-enoyl-CoA => myristoyl-CoA + NADP(+)  (endoplasmic reticulum membrane)
   Genes: RHTO_05958
   Note: Included by getModelFromHomology

19. elongase I (3-oxopalmitoyl-CoA), EC 2.3.1.199
   malonyl-CoA + H+ + myristoyl-CoA => CO2 + CoA + 3-oxopalmitoyl-CoA  (endoplasmic reticulum membrane)
   Genes: RHTO_02657
   Note: Included by getModelFromHomology

20. B-ketoacyl-CoA reductase ((S)-3-hydroxypalmitoyl-CoA), EC 1.1.1.330
   H+ + 3-oxopalmitoyl-CoA + NADPH => NADP(+) + (S)-3-hydroxypalmitoyl-CoA  (endoplasmic reticulum membrane)
   Genes: RHTO_05562
   Note: Included by getModelFromHomology

21. B-hydroxyacyl-CoA dehydratase (trans-hexadec-2-enoyl-CoA), EC 4.2.1.134
   (S)-3-hydroxypalmitoyl-CoA => H2O + trans-hexadec-2-enoyl-CoA  (endoplasmic reticulum membrane)
   Genes: RHTO_03657
   Note: Included by getModelFromHomology

22. trans-2-enoyl-CoA reductase (n-C16:0CoA), EC 1.3.1.93
   H+ + NADPH + trans-hexadec-2-enoyl-CoA => palmitoyl-CoA + NADP(+)  (endoplasmic reticulum membrane)
   Genes: RHTO_05958
   Note: Included by getModelFromHomology

23. elongase II (3-oxooctadecanoyl-CoA), EC 2.3.1.199
   malonyl-CoA + H+ + palmitoyl-CoA => CO2 + CoA + 3-oxooctadecanoyl-CoA  (endoplasmic reticulum membrane)
   Genes: RHTO_02657
   Note: Included by getModelFromHomology

24. B-ketoacyl-CoA reductase (3-hydroxyoctadecanoyl-CoA), EC 1.1.1.330
   H+ + 3-oxooctadecanoyl-CoA + NADPH => NADP(+) + 3-hydroxyoctadecanoyl-CoA  (endoplasmic reticulum membrane)
   Genes: RHTO_05562
   Note: Included by getModelFromHomology

25. B-hydroxyacyl-CoA dehydratase (trans-octadec-2-enoyl-CoA), EC 4.2.1.134
   3-hydroxyoctadecanoyl-CoA => H2O + trans-octadec-2-enoyl-CoA  (endoplasmic reticulum membrane)
   Genes: RHTO_03657
   Note: Included by getModelFromHomology

26. trans-2-enoyl-CoA reductase (n-C18:0CoA), EC 1.3.1.93
   H+ + NADPH + trans-octadec-2-enoyl-CoA => stearoyl-CoA + NADP(+)  (endoplasmic reticulum membrane)
   Genes: RHTO_05958
   Note: Included by getModelFromHomology

27. elongase II or III (3-oxoicosanoyl-CoA), EC 2.3.1.199
   malonyl-CoA + H+ + stearoyl-CoA => CO2 + CoA + 3-oxoicosanoyl-CoA  (endoplasmic reticulum membrane)
   Genes: RHTO_02657
   Note: Included by getModelFromHomology

28. B-ketoacyl-CoA reductase (3-hydroxyicosanoyl-CoA), EC 1.1.1.330
   H+ + 3-oxoicosanoyl-CoA + NADPH => NADP(+) + 3-hydroxyicosanoyl-CoA  (endoplasmic reticulum membrane)
   Genes: RHTO_05562
   Note: Included by getModelFromHomology

29. B-hydroxyacyl-CoA dehydratase (trans-icos-2-enoyl-CoA), EC 4.2.1.134
   3-hydroxyicosanoyl-CoA => H2O + trans-icos-2-enoyl-CoA  (endoplasmic reticulum membrane)
   Genes: RHTO_03657
   Note: Included by getModelFromHomology

30. trans-2-enoyl-CoA reductase (n-C20:0CoA), EC 1.3.1.93
   H+ + NADPH + trans-icos-2-enoyl-CoA => icosanoyl-CoA + NADP(+)  (endoplasmic reticulum membrane)
   Genes: RHTO_05958
   Note: Included by getModelFromHomology

31. elongase II or III (3-oxodocosanoyl-CoA), EC 2.3.1.199
   malonyl-CoA + H+ + icosanoyl-CoA => CO2 + CoA + 3-oxodocosanoyl-CoA  (endoplasmic reticulum membrane)
   Genes: RHTO_02657
   Note: Included by getModelFromHomology

32. B-ketoacyl-CoA reductase (3-hydroxydocosanoyl-CoA), EC 1.1.1.330
   H+ + 3-oxodocosanoyl-CoA + NADPH => NADP(+) + 3-hydroxydocosanoyl-CoA  (endoplasmic reticulum membrane)
   Genes: RHTO_05562
   Note: Included by getModelFromHomology

33. B-hydroxyacyl-CoA dehydratase (trans-docos-2-enoyl-CoA), EC 4.2.1.134
   3-hydroxydocosanoyl-CoA => H2O + trans-docos-2-enoyl-CoA  (endoplasmic reticulum membrane)
   Genes: RHTO_03657
   Note: Included by getModelFromHomology

34. trans-2-enoyl-CoA reductase (n-C22:0CoA), EC 1.3.1.93
   H+ + NADPH + trans-docos-2-enoyl-CoA => docosanoyl-CoA + NADP(+)  (endoplasmic reticulum membrane)
   Genes: RHTO_05958
   Note: Included by getModelFromHomology

35. elongase II or III (3-oxotetracosanoyl-CoA), EC 2.3.1.199
   malonyl-CoA + H+ + docosanoyl-CoA => CO2 + CoA + 3-oxotetracosanoyl-CoA  (endoplasmic reticulum membrane)
   Genes: RHTO_02657
   Note: Included by getModelFromHomology

36. B-ketoacyl-CoA reductase (3-hydroxytetracosanoyl-CoA), EC 1.1.1.330
   H+ + 3-oxotetracosanoyl-CoA + NADPH => NADP(+) + 3-hydroxytetracosanoyl-CoA  (endoplasmic reticulum membrane)
   Genes: RHTO_05562
   Note: Included by getModelFromHomology

37. B-hydroxyacyl-CoA dehydratase (trans-tetracos-2-enoyl-CoA), EC 4.2.1.134
   3-hydroxytetracosanoyl-CoA => H2O + trans-tetracos-2-enoyl-CoA  (endoplasmic reticulum membrane)
   Genes: RHTO_03657
   Note: Included by getModelFromHomology

38. trans-2-enoyl-CoA reductase (n-C24:0CoA), EC 1.3.1.93
   H+ + NADPH + trans-tetracos-2-enoyl-CoA => tetracosanoyl-CoA + NADP(+)  (endoplasmic reticulum membrane)
   Genes: RHTO_05958
   Note: Included by getModelFromHomology

39. elongase III (3-oxohexacosanoyl-CoA), EC 2.3.1.199
   malonyl-CoA + H+ + tetracosanoyl-CoA => CO2 + CoA + 3-oxohexacosanoyl-CoA  (endoplasmic reticulum membrane)
   Genes: RHTO_02657
   Note: Included by getModelFromHomology

40. B-ketoacyl-CoA reductase ((S)-3-hydroxyhexacosanoyl-CoA), EC 1.1.1.330
   H+ + 3-oxohexacosanoyl-CoA + NADPH => NADP(+) + (S)-3-hydroxyhexacosanoyl-CoA  (endoplasmic reticulum membrane)
   Genes: RHTO_05562
   Note: Included by getModelFromHomology

41. B-hydroxyacyl-CoA dehydratase (trans-hexacos-2-enoyl-CoA), EC 4.2.1.134
   (S)-3-hydroxyhexacosanoyl-CoA => H2O + trans-hexacos-2-enoyl-CoA  (endoplasmic reticulum membrane)
   Genes: RHTO_03657
   Note: Included by getModelFromHomology

42. trans-2-enoyl-CoA reductase (n-C26:0CoA), EC 1.3.1.93
   H+ + NADPH + trans-hexacos-2-enoyl-CoA => NADP(+) + hexacosanoyl-CoA  (endoplasmic reticulum membrane)
   Genes: RHTO_05958
   Note: Included by getModelFromHomology

43. stearoyl-CoA desaturase (n-C18:0CoA -> n-C18:1CoA), ER membrane, EC 1.14.19.1
   H+ + stearoyl-CoA + oxygen + NADH => 2 H2O + NAD + oleoyl-CoA  (endoplasmic reticulum membrane)
   Genes: RHTO_03911
   Note: Included by getModelFromHomology

44. palmitoyl-CoA desaturase (n-C16:0CoA -> n-C16:1CoA), ER membrane, EC 1.14.19.1
   H+ + palmitoyl-CoA + oxygen + NADH => 2 H2O + palmitoleoyl-CoA(4-) + NAD  (endoplasmic reticulum membrane)
   Genes: RHTO_03911
   Note: Included by getModelFromHomology

45. acyl-CoA oxidase (palmitoleoyl-CoA), EC 1.3.3.6
   oxygen + palmitoleoyl-CoA(4-) => hydrogen peroxide + trans-2,cis-9-hexadecadienoyl-CoA  (peroxisome)
   Genes: RHTO_03890
   Note: Included by getModelFromHomology

46. acyl-CoA oxidase (oleoyl-CoA), EC 1.3.3.6
   oleoyl-CoA + oxygen => hydrogen peroxide + trans-2,cis-9-octadecadienoyl-CoA  (peroxisome)
   Genes: RHTO_03890
   Note: Included by getModelFromHomology

47. acetyl-CoA C-acyltransferase (acetyl-CoA), EC 2.3.1.16
   CoA + acetoacetyl-CoA => 2 acetyl-CoA  (peroxisome)
   Genes: RHTO_00300 or RHTO_02848 or RHTO_07118
   Note: Included by getModelFromHomology

48. acetyl-CoA C-acyltransferase (butanoyl-CoA), EC 2.3.1.16
   CoA + 3-oxohexanoyl-CoA => acetyl-CoA + butanoyl-CoA  (peroxisome)
   Genes: RHTO_00300 or RHTO_02848 or RHTO_07118
   Note: Included by getModelFromHomology

49. peroxisomal acyl-CoA thioesterase (4:0), EC 3.1.2.2
   H2O + butanoyl-CoA => CoA + H+ + butyrate  (peroxisome)
   Genes: RHTO_01116
   Note: Identified from homology, manual curation

50. acyl-CoA oxidase (butanoyl-CoA), EC 1.3.3.6
   oxygen + butanoyl-CoA => hydrogen peroxide + but-2-enoyl-CoA  (peroxisome)
   Genes: RHTO_03890
   Note: Included by getModelFromHomology

51. acetyl-CoA C-acyltransferase (hexanoyl-CoA), EC 2.3.1.16
   CoA + 3-oxooctanoyl-CoA => acetyl-CoA + hexanoyl-CoA  (peroxisome)
   Genes: RHTO_00300 or RHTO_02848 or RHTO_07118
   Note: Included by getModelFromHomology

52. peroxisomal acyl-CoA thioesterase (6:0), EC 3.1.2.2
   H2O + hexanoyl-CoA => CoA + H+ + hexanoate  (peroxisome)
   Genes: RHTO_01116
   Note: Identified from homology, manual curation

53. acyl-CoA oxidase (hexanoyl-CoA), EC 1.3.3.6
   oxygen + hexanoyl-CoA => hydrogen peroxide + trans-hex-2-enoyl-CoA  (peroxisome)
   Genes: RHTO_03890
   Note: Included by getModelFromHomology

54. acetyl-CoA C-acyltransferase (stearoyl-CoA), EC 2.3.1.16
   CoA + 3-oxoicosanoyl-CoA => acetyl-CoA + stearoyl-CoA  (peroxisome)
   Genes: RHTO_00300 or RHTO_02848 or RHTO_07118
   Note: Included by getModelFromHomology

55. acyl-CoA oxidase (octadecanoyl-CoA), EC 1.3.3.6
   oxygen + stearoyl-CoA => hydrogen peroxide + trans-octadec-2-enoyl-CoA  (peroxisome)
   Genes: RHTO_03890
   Note: Included by getModelFromHomology

56. acetyl-CoA C-acyltransferase (icosanoyl-CoA), EC 2.3.1.16
   CoA + 3-oxodocosanoyl-CoA => acetyl-CoA + icosanoyl-CoA  (peroxisome)
   Genes: RHTO_00300 or RHTO_02848 or RHTO_07118
   Note: Included by getModelFromHomology

57. acyl-CoA oxidase (icosanoyl-CoA), EC 1.3.3.6
   oxygen + icosanoyl-CoA => hydrogen peroxide + trans-icos-2-enoyl-CoA  (peroxisome)
   Genes: RHTO_03890
   Note: Included by getModelFromHomology

58. acetyl-CoA C-acyltransferase (docosanoyl-CoA), EC 2.3.1.16
   CoA + 3-oxotetracosanoyl-CoA => acetyl-CoA + docosanoyl-CoA  (peroxisome)
   Genes: RHTO_00300 or RHTO_02848 or RHTO_07118
   Note: Included by getModelFromHomology

59. acyl-CoA oxidase (docosanoyl-CoA), EC 1.3.3.6
   oxygen + docosanoyl-CoA => hydrogen peroxide + trans-docos-2-enoyl-CoA  (peroxisome)
   Genes: RHTO_03890
   Note: Included by getModelFromHomology

60. acetyl-CoA C-acyltransferase (cis-tetradec-7-enoyl-CoA), EC 2.3.1.16
   CoA + 3-oxo-cis-hexadec-9-enoyl-CoA => acetyl-CoA + cis-tetradec-7-enoyl-CoA  (peroxisome)
   Genes: RHTO_00300 or RHTO_02848 or RHTO_07118
   Note: Included by getModelFromHomology

61. acyl-CoA oxidase (cis-tetradec-7-enoyl-CoA), EC 1.3.3.6
   oxygen + cis-tetradec-7-enoyl-CoA => hydrogen peroxide + trans-2,cis-7-tetradecadienoyl-CoA  (peroxisome)
   Genes: RHTO_03890
   Note: Included by getModelFromHomology

62. acetyl-CoA C-acyltransferase (cis-dodec-5-enoyl-CoA), EC 2.3.1.16
   CoA + 3-oxo-cis-tetradec-7-enoyl-CoA => acetyl-CoA + cis-dodec-5-enoyl-CoA  (peroxisome)
   Genes: RHTO_00300 or RHTO_02848 or RHTO_07118
   Note: Included by getModelFromHomology

63. acyl-CoA oxidase (cis-dodec-5-enoyl-CoA), EC 1.3.3.6
   oxygen + cis-dodec-5-enoyl-CoA => hydrogen peroxide + trans-2,cis-5-dodecadienoyl-CoA  (peroxisome)
   Genes: RHTO_03890
   Note: Included by getModelFromHomology

64. acetyl-CoA C-acyltransferase (cis-dec-3-enoyl-CoA), EC 2.3.1.16
   CoA + 3-oxo-cis-dodec-5-enoyl-CoA => acetyl-CoA + cis-dec-3-enoyl-CoA  (peroxisome)
   Genes: RHTO_00300 or RHTO_02848 or RHTO_07118
   Note: Included by getModelFromHomology

65. acetyl-CoA C-acyltransferase (cis-hexadec-7-enoyl-CoA), EC 2.3.1.16
   CoA + 3-oxo-cis-octadec-9-enoyl-CoA => acetyl-CoA + cis-hexadec-7-enoyl-CoA  (peroxisome)
   Genes: RHTO_00300 or RHTO_02848 or RHTO_07118
   Note: Included by getModelFromHomology

66. acyl-CoA oxidase (cis-hexadec-7-enoyl-CoA), EC 1.3.3.6
   oxygen + cis-hexadec-7-enoyl-CoA => hydrogen peroxide + trans-2,cis-7-hexadecadienoyl-CoA  (peroxisome)
   Genes: RHTO_03890
   Note: Included by getModelFromHomology

67. acetyl-CoA C-acyltransferase (cis-tetradec-5-enoyl-CoA), EC 2.3.1.16
   CoA + 3-oxo-cis-hexadec-7-enoyl-CoA => acetyl-CoA + cis-tetradec-5-enoyl-CoA  (peroxisome)
   Genes: RHTO_00300 or RHTO_02848 or RHTO_07118
   Note: Included by getModelFromHomology

68. acyl-CoA oxidase (cis-tetradec-5-enoyl-CoA), EC 1.3.3.6
   oxygen + cis-tetradec-5-enoyl-CoA => hydrogen peroxide + trans-2,cis-5-tetradecadienoyl-CoA  (peroxisome)
   Genes: RHTO_03890
   Note: Included by getModelFromHomology

69. acetyl-CoA C-acyltransferase (cis-dodec-3-enoyl-CoA), EC 2.3.1.16
   CoA + 3-oxo-cis-tetradec-5-enoyl-CoA => acetyl-CoA + cis-dodec-3-enoyl-CoA  (peroxisome)
   Genes: RHTO_00300 or RHTO_02848 or RHTO_07118
   Note: Included by getModelFromHomology

Subsystem: Biosynthesis of unsaturated fatty acids